Histidine Degradation in Streptococcus pyogenes MGAS6180
Subsystem of Streptococcus pyogenes MGAS6180 SEED model (ModelSEED/ProjectNotebooks), a genome-scale metabolic model of Streptococcus pyogenes MGAS6180. It holds 5 reactions and 5 genes.

1. 5-Formiminotetrahydrofolate:L-glutamate N-formiminotransferase, EC 2.1.2.5
   L-Glutamate + 5-Formiminotetrahydrofolate <=> Tetrahydrofolate + N-Formimino-L-glutamate  (cytosol)
   Genes: peg.675

2. L-Histidine ammonia-lyase, EC 4.3.1.3
   L-Histidine => NH3 + Urocanate  (cytosol)
   Genes: peg.680

3. 4,5-Dihydro-4-oxo-5-imidazolepropanoate hydro-lyase, EC 4.2.1.49
   4-Imidazolone-5-propanoate <=> H2O + Urocanate  (cytosol)
   Genes: peg.674

4. N-Formimino-L-glutamate formiminohydrolase, EC 3.5.3.8
   L-Glutamate + Formamide => H2O + N-Formimino-L-glutamate  (cytosol)
   Genes: peg.681

5. 4-imidazolone-5-propanoate amidohydrolase, EC 3.5.2.7
   H2O + 4-Imidazolone-5-propanoate => N-Formimino-L-glutamate  (cytosol)
   Genes: peg.673

Genes: peg.675, peg.680, peg.681, peg.673, peg.674